Fatty acid biosynthesis - Sphingopyxis sp. PAMC25046
KEGG pathway sphx00061
Organism: Sphingopyxis sp. PAMC25046 (Prokaryotes > Bacteria > Alphaproteobacteria > Sphingopyxis)
Projected from a reference pathway through KEGG orthologs, so not all of it need apply to this organism.
Only part of this genome's gene assignments is listed here.
Class: Metabolism > Lipid metabolism

[Fatty acid biosynthesis, elongation (module M00083, complete in this genome)]
Step 1: Acetyl-[acyl-carrier protein] + Malonyl-[acyl-carrier protein] => Acetoacetyl-[acp]. Acetyl-[acyl-carrier protein] + Malonyl-[acyl-carrier protein] <=> Acetoacetyl-[acp] + CO2 + Acyl-carrier protein (R04355, EC 2.3.1.179). Catalysed by 3-oxoacyl-[acyl-carrier-protein] synthase II: fabF (E5675_16665).
Step 2: Acetoacetyl-[acp] <=> (3R)-3-Hydroxybutanoyl-[acyl-carrier protein]. (3R)-3-Hydroxybutanoyl-[acyl-carrier protein] + NADP+ <=> Acetoacetyl-[acp] + NADPH + H+ (R04533, EC 1.1.1.100). Catalysed by 3-oxoacyl-[acyl-carrier protein] reductase: E5675_02825, E5675_03985, fabG (E5675_06500), E5675_06725, E5675_15750, E5675_18475.
Step 3: (3R)-3-Hydroxybutanoyl-[acyl-carrier protein] <=> But-2-enoyl-[acyl-carrier protein]. (3R)-3-Hydroxybutanoyl-[acyl-carrier protein] <=> But-2-enoyl-[acyl-carrier protein] + H2O (R04428, EC 4.2.1.59). Catalysed by 3-hydroxyacyl-[acyl-carrier-protein] dehydratase: fabZ (E5675_06260).
Step 4: But-2-enoyl-[acyl-carrier protein] <=> Butyryl-[acp]. Butyryl-[acp] + NAD+ <=> But-2-enoyl-[acyl-carrier protein] + NADH + H+ (R04429, EC 1.3.1.9). Catalysed by enoyl-[acyl-carrier protein] reductase I: E5675_14010; enoyl-[acyl-carrier protein] reductase II: E5675_05270. Alternatively: Butyryl-[acp] + NADP+ <=> But-2-enoyl-[acyl-carrier protein] + NADPH + H+ (R04430, EC 1.3.1.10). Catalysed by enoyl-[acyl-carrier protein] reductase I: E5675_14010.
Step 5: Butyryl-[acp] + Malonyl-[acyl-carrier protein] => 3-Oxohexanoyl-[acp]. Butyryl-[acp] + Malonyl-[acyl-carrier protein] <=> 3-Oxohexanoyl-[acp] + CO2 + Acyl-carrier protein (R04952, EC 2.3.1.179). Catalysed by 3-oxoacyl-[acyl-carrier-protein] synthase II: fabF.
Step 6: 3-Oxohexanoyl-[acp] <=> (3R)-3-Hydroxyhexanoyl-[acyl-carrier protein]. (3R)-3-Hydroxyhexanoyl-[acyl-carrier protein] + NADP+ <=> 3-Oxohexanoyl-[acp] + NADPH + H+ (R04953, EC 1.1.1.100). Catalysed by 3-oxoacyl-[acyl-carrier protein] reductase: E5675_02825, E5675_03985, fabG, E5675_06725, E5675_15750, E5675_18475.
Step 7: (3R)-3-Hydroxyhexanoyl-[acyl-carrier protein] <=> trans-Hex-2-enoyl-[acp]. (3R)-3-Hydroxyhexanoyl-[acyl-carrier protein] <=> trans-Hex-2-enoyl-[acp] + H2O (R04954, EC 4.2.1.59). Catalysed by 3-hydroxyacyl-[acyl-carrier-protein] dehydratase: fabZ.
Step 8: trans-Hex-2-enoyl-[acp] <=> Hexanoyl-[acp]. Hexanoyl-[acp] + NAD+ <=> trans-Hex-2-enoyl-[acp] + NADH + H+ (R04955, EC 1.3.1.9). Catalysed by enoyl-[acyl-carrier protein] reductase I: E5675_14010; enoyl-[acyl-carrier protein] reductase II: E5675_05270. Alternatively: Hexanoyl-[acp] + NADP+ <=> trans-Hex-2-enoyl-[acp] + NADPH + H+ (R04956, EC 1.3.1.10). Catalysed by enoyl-[acyl-carrier protein] reductase I: E5675_14010.
Step 9: Hexanoyl-[acp] + Malonyl-[acyl-carrier protein] => 3-Oxooctanoyl-[acp]. Hexanoyl-[acp] + Malonyl-[acyl-carrier protein] <=> 3-Oxooctanoyl-[acp] + CO2 + Acyl-carrier protein (R04957, EC 2.3.1.179). Catalysed by 3-oxoacyl-[acyl-carrier-protein] synthase II: fabF.
Step 10: 3-Oxooctanoyl-[acp] <=> (3R)-3-Hydroxyoctanoyl-[acyl-carrier protein]. (3R)-3-Hydroxyoctanoyl-[acyl-carrier protein] + NADP+ <=> 3-Oxooctanoyl-[acp] + NADPH + H+ (R04536, EC 1.1.1.100). Catalysed by 3-oxoacyl-[acyl-carrier protein] reductase: E5675_02825, E5675_03985, fabG, E5675_06725, E5675_15750, E5675_18475.
Step 11: (3R)-3-Hydroxyoctanoyl-[acyl-carrier protein] <=> trans-Oct-2-enoyl-[acp]. (3R)-3-Hydroxyoctanoyl-[acyl-carrier protein] <=> trans-Oct-2-enoyl-[acp] + H2O (R04537, EC 4.2.1.59). Catalysed by 3-hydroxyacyl-[acyl-carrier-protein] dehydratase: fabZ.
Step 12: trans-Oct-2-enoyl-[acp] <=> Octanoyl-[acp]. Octanoyl-[acp] + NAD+ <=> trans-Oct-2-enoyl-[acp] + NADH + H+ (R04958, EC 1.3.1.9). Catalysed by enoyl-[acyl-carrier protein] reductase I: E5675_14010; enoyl-[acyl-carrier protein] reductase II: E5675_05270. Alternatively: Octanoyl-[acp] + NADP+ <=> trans-Oct-2-enoyl-[acp] + NADPH + H+ (R04959, EC 1.3.1.10). Catalysed by enoyl-[acyl-carrier protein] reductase I: E5675_14010.
Step 13: Octanoyl-[acp] + Malonyl-[acyl-carrier protein] => 3-Oxodecanoyl-[acp]. Octanoyl-[acp] + Malonyl-[acyl-carrier protein] <=> 3-Oxodecanoyl-[acp] + CO2 + Acyl-carrier protein (R04960, EC 2.3.1.179). Catalysed by 3-oxoacyl-[acyl-carrier-protein] synthase II: fabF.
Step 14: 3-Oxodecanoyl-[acp] <=> (3R)-3-Hydroxydecanoyl-[acyl-carrier protein]. (3R)-3-Hydroxydecanoyl-[acyl-carrier protein] + NADP+ <=> 3-Oxodecanoyl-[acp] + NADPH (R04534, EC 1.1.1.100). Catalysed by 3-oxoacyl-[acyl-carrier protein] reductase: E5675_02825, E5675_03985, fabG, E5675_06725, E5675_15750, E5675_18475.
Step 15: (3R)-3-Hydroxydecanoyl-[acyl-carrier protein] <=> trans-Dec-2-enoyl-[acp]. (3R)-3-Hydroxydecanoyl-[acyl-carrier protein] <=> trans-Dec-2-enoyl-[acp] + H2O (R04535, EC 4.2.1.59). Catalysed by 3-hydroxyacyl-[acyl-carrier-protein] dehydratase: fabZ.
Step 16: trans-Dec-2-enoyl-[acp] <=> Decanoyl-[acp]. Decanoyl-[acp] + NAD+ <=> trans-Dec-2-enoyl-[acp] + NADH + H+ (R04961, EC 1.3.1.9). Catalysed by enoyl-[acyl-carrier protein] reductase I: E5675_14010; enoyl-[acyl-carrier protein] reductase II: E5675_05270. Alternatively: Decanoyl-[acp] + NADP+ <=> trans-Dec-2-enoyl-[acp] + NADPH + H+ (R04962, EC 1.3.1.10). Catalysed by enoyl-[acyl-carrier protein] reductase I: E5675_14010.
Step 17: Decanoyl-[acp] + Malonyl-[acyl-carrier protein] => 3-Oxododecanoyl-[acp]. Decanoyl-[acp] + Malonyl-[acyl-carrier protein] <=> 3-Oxododecanoyl-[acp] + CO2 + Acyl-carrier protein (R04963, EC 2.3.1.179). Catalysed by 3-oxoacyl-[acyl-carrier-protein] synthase II: fabF.
Step 18: 3-Oxododecanoyl-[acp] <=> (3R)-3-Hydroxydodecanoyl-[acyl-carrier protein]. (3R)-3-Hydroxydodecanoyl-[acyl-carrier protein] + NADP+ <=> 3-Oxododecanoyl-[acp] + NADPH + H+ (R04964, EC 1.1.1.100). Catalysed by 3-oxoacyl-[acyl-carrier protein] reductase: E5675_02825, E5675_03985, fabG, E5675_06725, E5675_15750, E5675_18475.
Step 19: (3R)-3-Hydroxydodecanoyl-[acyl-carrier protein] <=> trans-Dodec-2-enoyl-[acp]. (3R)-3-Hydroxydodecanoyl-[acyl-carrier protein] <=> trans-Dodec-2-enoyl-[acp] + H2O (R04965, EC 4.2.1.59). Catalysed by 3-hydroxyacyl-[acyl-carrier-protein] dehydratase: fabZ.
Step 20: trans-Dodec-2-enoyl-[acp] <=> Dodecanoyl-[acyl-carrier protein]. Dodecanoyl-[acyl-carrier protein] + NAD+ <=> trans-Dodec-2-enoyl-[acp] + NADH + H+ (R04724, EC 1.3.1.9). Catalysed by enoyl-[acyl-carrier protein] reductase I: E5675_14010; enoyl-[acyl-carrier protein] reductase II: E5675_05270. Alternatively: Dodecanoyl-[acyl-carrier protein] + NADP+ <=> trans-Dodec-2-enoyl-[acp] + NADPH + H+ (R04725, EC 1.3.1.10). Catalysed by enoyl-[acyl-carrier protein] reductase I: E5675_14010.
Step 21: Dodecanoyl-[acyl-carrier protein] + Malonyl-[acyl-carrier protein] => 3-Oxotetradecanoyl-[acp]. Dodecanoyl-[acyl-carrier protein] + Malonyl-[acyl-carrier protein] <=> 3-Oxotetradecanoyl-[acp] + CO2 + Acyl-carrier protein (R04726, EC 2.3.1.179). Catalysed by 3-oxoacyl-[acyl-carrier-protein] synthase II: fabF.
Step 22: 3-Oxotetradecanoyl-[acp] <=> (3R)-3-Hydroxytetradecanoyl-[acyl-carrier protein]. (3R)-3-Hydroxytetradecanoyl-[acyl-carrier protein] + NADP+ <=> 3-Oxotetradecanoyl-[acp] + NADPH + H+ (R04566, EC 1.1.1.100). Catalysed by 3-oxoacyl-[acyl-carrier protein] reductase: E5675_02825, E5675_03985, fabG, E5675_06725, E5675_15750, E5675_18475.
Step 23: (3R)-3-Hydroxytetradecanoyl-[acyl-carrier protein] <=> trans-Tetradec-2-enoyl-[acp]. (3R)-3-Hydroxytetradecanoyl-[acyl-carrier protein] <=> trans-Tetradec-2-enoyl-[acp] + H2O (R04568, EC 4.2.1.59). Catalysed by 3-hydroxyacyl-[acyl-carrier-protein] dehydratase: fabZ.
Step 24: trans-Tetradec-2-enoyl-[acp] <=> Tetradecanoyl-[acp]. Tetradecanoyl-[acp] + NAD+ <=> trans-Tetradec-2-enoyl-[acp] + NADH + H+ (R04966, EC 1.3.1.9). Catalysed by enoyl-[acyl-carrier protein] reductase I: E5675_14010; enoyl-[acyl-carrier protein] reductase II: E5675_05270. Alternatively: Tetradecanoyl-[acp] + NADP+ <=> trans-Tetradec-2-enoyl-[acp] + NADPH + H+ (R04967, EC 1.3.1.10). Catalysed by enoyl-[acyl-carrier protein] reductase I: E5675_14010.
Step 25: Tetradecanoyl-[acp] + Malonyl-[acyl-carrier protein] => 3-Oxohexadecanoyl-[acp]. Tetradecanoyl-[acp] + Malonyl-[acyl-carrier protein] <=> 3-Oxohexadecanoyl-[acp] + CO2 + Acyl-carrier protein (R04968, EC 2.3.1.179). Catalysed by 3-oxoacyl-[acyl-carrier-protein] synthase II: fabF.
Step 26: 3-Oxohexadecanoyl-[acp] <=> (3R)-3-Hydroxypalmitoyl-[acyl-carrier protein]. (3R)-3-Hydroxypalmitoyl-[acyl-carrier protein] + NADP+ <=> 3-Oxohexadecanoyl-[acp] + NADPH + H+ (R04543, EC 1.1.1.100). Catalysed by 3-oxoacyl-[acyl-carrier protein] reductase: E5675_02825, E5675_03985, fabG, E5675_06725, E5675_15750, E5675_18475.
Step 27: (3R)-3-Hydroxypalmitoyl-[acyl-carrier protein] <=> trans-Hexadec-2-enoyl-[acp]. (3R)-3-Hydroxypalmitoyl-[acyl-carrier protein] <=> trans-Hexadec-2-enoyl-[acp] + H2O (R04544, EC 4.2.1.59). Catalysed by 3-hydroxyacyl-[acyl-carrier-protein] dehydratase: fabZ.
Step 28: trans-Hexadec-2-enoyl-[acp] <=> Hexadecanoyl-[acp]. Hexadecanoyl-[acp] + NAD+ <=> trans-Hexadec-2-enoyl-[acp] + NADH + H+ (R04969, EC 1.3.1.9). Catalysed by enoyl-[acyl-carrier protein] reductase I: E5675_14010; enoyl-[acyl-carrier protein] reductase II: E5675_05270. Alternatively: Hexadecanoyl-[acp] + NADP+ <=> trans-Hexadec-2-enoyl-[acp] + NADPH + H+ (R04970, EC 1.3.1.10). Catalysed by enoyl-[acyl-carrier protein] reductase I: E5675_14010.

[Fatty acid biosynthesis, initiation (module M00082, complete in this genome)]
Step 1: Acetyl-CoA <=> Malonyl-CoA. ATP + Acetyl-CoA + HCO3- <=> ADP + Orthophosphate + Malonyl-CoA (R00742, EC 6.4.1.2). Catalysed by acetyl-CoA carboxylase, biotin carboxylase subunit: accC (E5675_19265); acetyl-CoA carboxylase carboxyl transferase subunit alpha: E5675_04365; acetyl-CoA carboxylase carboxyl transferase subunit beta: E5675_11695; acetyl-CoA carboxylase biotin carboxyl carrier protein: accB (E5675_19270).
Step 2: Malonyl-CoA => Malonyl-[acyl-carrier protein]. Malonyl-CoA + Acyl-carrier protein <=> CoA + Malonyl-[acyl-carrier protein] (R01626, EC 2.3.1.39). Catalysed by [acyl-carrier-protein] S-malonyltransferase: fabD (E5675_06495), E5675_20315.
Step 3: From the substrate of step 1: Acetyl-CoA => Acetyl-[acyl-carrier protein]. Reaction R01624.
Step 4: Acetyl-[acyl-carrier protein] + Malonyl-[acyl-carrier protein] => Acetoacetyl-[acp]. Reaction R04355 (fabF), as in step 1 of module M00083.
Alternative to steps 3-4: Acetyl-CoA + Malonyl-[acyl-carrier protein] => Acetoacetyl-[acp]. Acetyl-CoA + Malonyl-[acyl-carrier protein] <=> Acetoacetyl-[acp] + CoA + CO2 (R10707, EC 2.3.1.180). Catalysed by 3-oxoacyl-[acyl-carrier-protein] synthase III: E5675_07855.

[Further reactions]
Hexadecanoic acid => Palmitoyl-CoA. ATP + Hexadecanoic acid + CoA <=> AMP + Palmitoyl-CoA + Diphosphate (R01280, EC 6.2.1.3). Catalysed by long-chain-fatty-acid---CoA ligase: E5675_03105, E5675_13895, E5675_17840.
Acyl-[acyl-carrier protein] + Malonyl-[acyl-carrier protein] => 3-Oxoacyl-[acyl-carrier protein]. Acyl-[acyl-carrier protein] + Malonyl-[acyl-carrier protein] <=> 3-Oxoacyl-[acyl-carrier protein] + CO2 + Acyl-carrier protein (R02768, EC 2.3.1.179). Catalysed by 3-oxoacyl-[acyl-carrier-protein] synthase II: fabF.
3-Oxoacyl-[acyl-carrier protein] <=> (3R)-3-Hydroxyacyl-[acyl-carrier protein]. (3R)-3-Hydroxyacyl-[acyl-carrier protein] + NADP+ <=> 3-Oxoacyl-[acyl-carrier protein] + NADPH + H+ (R02767, EC 1.1.1.100). Catalysed by 3-oxoacyl-[acyl-carrier protein] reductase: E5675_02825, E5675_03985, fabG, E5675_06725, E5675_15750, E5675_18475.
(3R)-3-Hydroxyacyl-[acyl-carrier protein] <=> trans-2,3-Dehydroacyl-[acyl-carrier protein]. (3R)-3-Hydroxyacyl-[acyl-carrier protein] <=> trans-2,3-Dehydroacyl-[acyl-carrier protein] + H2O (R10208, EC 4.2.1.59). Catalysed by 3-hydroxyacyl-[acyl-carrier-protein] dehydratase: fabZ.
trans-2,3-Dehydroacyl-[acyl-carrier protein] <=> Acyl-[acyl-carrier protein]. Acyl-[acyl-carrier protein] + NAD+ <=> trans-2,3-Dehydroacyl-[acyl-carrier protein] + NADH + H+ (R01403, EC 1.3.1.9). Catalysed by enoyl-[acyl-carrier protein] reductase I: E5675_14010; enoyl-[acyl-carrier protein] reductase II: E5675_05270.
trans-2,3-Dehydroacyl-[acyl-carrier protein] <=> Acyl-[acyl-carrier protein]. Acyl-[acyl-carrier protein] + NADP+ <=> trans-2,3-Dehydroacyl-[acyl-carrier protein] + NADPH + H+ (R01404, EC 1.3.1.10). Catalysed by enoyl-[acyl-carrier protein] reductase I: E5675_14010.
Hexadecanoyl-[acp] + Malonyl-[acyl-carrier protein] => 3-Oxostearoyl-[acp]. Hexadecanoyl-[acp] + Malonyl-[acyl-carrier protein] <=> 3-Oxostearoyl-[acp] + Acyl-carrier protein + CO2 (R07762, EC 2.3.1.179). Catalysed by 3-oxoacyl-[acyl-carrier-protein] synthase II: fabF.
3-Oxostearoyl-[acp] <=> (3R)-3-Hydroxyoctadecanoyl-[acyl-carrier protein]. 3-Oxostearoyl-[acp] + NADPH + H+ <=> (3R)-3-Hydroxyoctadecanoyl-[acyl-carrier protein] + NADP+ (R07763, EC 1.1.1.100). Catalysed by 3-oxoacyl-[acyl-carrier protein] reductase: E5675_02825, E5675_03985, fabG, E5675_06725, E5675_15750, E5675_18475.
(3R)-3-Hydroxyoctadecanoyl-[acyl-carrier protein] <=> (2E)-Octadecenoyl-[acp]. (3R)-3-Hydroxyoctadecanoyl-[acyl-carrier protein] <=> (2E)-Octadecenoyl-[acp] + H2O (R07764, EC 2.3.1.-, 4.2.1.-). Catalysed by 3-hydroxyacyl-[acyl-carrier-protein] dehydratase: fabZ.
(2E)-Octadecenoyl-[acp] <=> Octadecanoyl-[acyl-carrier protein]. (2E)-Octadecenoyl-[acp] + NADH + H+ <=> Octadecanoyl-[acyl-carrier protein] + NAD+ (R07765, EC 1.3.1.9). Catalysed by enoyl-[acyl-carrier protein] reductase I: E5675_14010; enoyl-[acyl-carrier protein] reductase II: E5675_05270.
Long-chain fatty acid => Long-chain acyl-CoA. ATP + Long-chain fatty acid + CoA <=> AMP + Diphosphate + Long-chain acyl-CoA (R00390, EC 6.2.1.3). Catalysed by long-chain-fatty-acid---CoA ligase: E5675_03105, E5675_13895, E5675_17840.

[Modules complete in this genome]
beta-Oxidation, acyl-CoA synthesis (M00086)
Fatty acid biosynthesis, initiation (M00082)
Fatty acid biosynthesis, elongation (M00083)
